40520.0 (lanl/friendlyNets): Biotin metabolism
Organism: Blautia obeum
4 reactions and 4 genes.
The model file names no subsystems; reactions are grouped by the subsystem or pathway that their identifiers have in BiGG, VMH, KEGG or MetaCyc, so a group may be only a fragment of its pathway.

1. Biotin:CoA ligase (AMP-forming) (rxn00792_c0), EC 6.2.1.11, 6.3.4.10, 6.3.4.11
   BIOT + ATP → PPi + Biotinyl-5-AMP  (cytosol)
   Genes: WP_055058296.1 or WP_055059451.1

2. Biotinyl-5'-AMP:apo-[carboxylase] ligase (AMP-forming) (rxn06864_c0), EC 6.3.4.10, 6.3.4.11, 6.3.4.15
   Biotinyl-5-AMP + Apo-[carboxylase] ⇌ AMP + H+ + Holo-[carboxylase]  (cytosol)
   Genes: WP_055058296.1 or WP_055059451.1

3. S-Adenosyl-L-methionine:8-amino-7-oxononanoate aminotransferase (rxn02312_c0), EC 2.6.1.62
   8-Amino-7-oxononanoate + S-Adenosyl-L-methionine ⇌ 7-8-Diaminononanoate + S-Adenosyl-4-methylthio-2-oxobutanoate  (cytosol)
   Genes: WP_055058591.1

4. 7,8-Diaminononanoate:carbon-dioxide cyclo-ligase (rxn02277_c0), EC 6.3.3.3
   ATP + CO2 + 7-8-Diaminononanoate → Dethiobiotin + ADP + Phosphate + 3 H+  (cytosol)
   Genes: WP_008708217.1